One subsystem of KBase model GCF_001586165.1, a genome-scale metabolic model of Obesumbacterium proteus: 17 reactions and 18 genes.
The model file names no subsystems; reactions are grouped by the subsystem or pathway that their identifiers have in BiGG, VMH, KEGG or MetaCyc, so a group may be only a fragment of its pathway.

1. L-Tyrosine:2-oxoglutarate aminotransferase, EC 2.6.1.1, 2.6.1.5, 2.6.1.57
   2-Oxoglutarate + L-Tyrosine ⇌ L-Glutamate + p-hydroxyphenylpyruvate  (cytosol)
   Genes: (DSM2777_RS18775 and DSM2777_RS14870 and DSM2777_RS13660) or DSM2777_RS05420 or DSM2777_RS13070

2. chorismate pyruvate-lyase (4-hydroxybenzoate-forming), EC 4.1.3.40
   Chorismate → Pyruvate + 4-Hydroxybenzoate  (cytosol)
   Genes: DSM2777_RS01480

3. solanesyl-diphosphate:4-hydroxybenzoate nonaprenyltransferase, EC 2.5.1.39
   4-Hydroxybenzoate + Solanesyl diphosphate ⇌ PPi + H+ + Nonaprenyl-4-hydroxybenzoate  (cytosol)
   Genes: DSM2777_RS01475

4. all-trans-octaprenyl-diphosphate:4-hydroxybenzoate 3-octaprenyltransferase, EC 2.5.1.-, 2.5.1.39
   4-Hydroxybenzoate + Farnesylfarnesylgeraniol → PPi + H+ + 3-Octaprenyl-4-hydroxybenzoate  (cytosol)
   Genes: DSM2777_RS01475

5. 3-octaprenyl-4-hydroxybenzoate carboxy-lyase, EC 4.1.1.-
   H+ + 3-Octaprenyl-4-hydroxybenzoate → CO2 + 2-Octaprenylphenol  (cytosol)
   Genes: DSM2777_RS01885 or DSM2777_RS18225

6. rxn03394, EC 1.14.13.-
   NADPH + O2 + H+ + 2-Octaprenylphenol → H2O + NADP + 2-Octaprenyl-6-hydroxyphenol  (cytosol)
   Genes: DSM2777_RS01925

7. S-adenosyl-L-methionine:3-(all-trans-octaprenyl)benzene-1,2-diol 2-O-methyltransferase, EC 2.1.1.222
   S-Adenosyl-L-methionine + 2-Octaprenyl-6-hydroxyphenol ⇌ S-Adenosyl-homocysteine + H+ + 2-Octaprenyl-6-methoxyphenol  (cytosol)
   Genes: DSM2777_RS17760

8. 3-demethylubiquinone-9 3-o-methyltransferase, EC 2.1.1.64
   S-Adenosyl-L-methionine + 2-Octaprenyl-3-methyl-5-hydroxy-6-methoxy-1,4-benzoquinone ⇌ S-Adenosyl-homocysteine + H+ + Ubiquinone-8  (cytosol)
   Genes: DSM2777_RS17760

9. Chorismate hydroxymutase, EC 5.4.4.2, 5.4.99.6
   Chorismate ⇌ Isochorismate  (cytosol)
   Genes: DSM2777_RS17895 or DSM2777_RS17895

10. 2-succinyl-5-enolpyruvyl-6-hydroxy-3-cyclohexene-1-carboxylate synthase, EC 2.2.1.9
   2-Oxoglutarate + H+ + Isochorismate → CO2 + 2-Succinyl-5-enolpyruvyl-6-hydroxy-3-cyclohexene-1-carboxylate  (cytosol)
   Genes: DSM2777_RS17890

11. 2-succinyl-6-hydroxy-2,4-cyclohexadiene-1-carboxylate synthase, EC 4.2.99.20
   2-Succinyl-5-enolpyruvyl-6-hydroxy-3-cyclohexene-1-carboxylate → Pyruvate + SHCHC  (cytosol)
   Genes: DSM2777_RS17885

12. (1R,6R)-6-hydroxy-2-succinylcyclohexa-2,4-diene-1-carboxylate hydrolyase (2-succinylbenzoate-forming), EC 4.2.1.113
   SHCHC → H2O + Succinylbenzoate  (cytosol)
   Genes: DSM2777_RS17875

13. O-Succinylbenzoate:CoA ligase (AMP-forming), EC 6.2.1.26
   ATP + CoA + Succinylbenzoate → PPi + AMP + H+ + Succinylbenzoyl-CoA  (cytosol)
   Genes: DSM2777_RS17870

14. O-Succinylbenzoyl-CoA 1,4-dihydroxy-2-naphthoate-lyase, EC 4.1.3.36
   Succinylbenzoyl-CoA → CoA + 1-4-Dihydroxy-2-naphthoate  (cytosol)
   Genes: DSM2777_RS17880

15. 4-(2-carboxyphenyl)-4-oxobutanoyl-CoA dehydratase (cyclizing), EC 4.1.3.36
   H+ + Succinylbenzoyl-CoA → H2O + 1,4-Dihydroxy-2-naphthoyl-CoA  (cytosol)
   Genes: DSM2777_RS17880

16. rxn03397_c0, EC 2.1.1.201
   S-Adenosyl-L-methionine + 2-Octaprenyl-6-methoxy-1,4-benzoquinone → S-Adenosyl-homocysteine + H+ + 2-Octaprenyl-3-methyl-6-methoxy-1,4-benzoquinone  (cytosol)

17. 2-Octaprenyl-3-methyl-6-methoxy-1,4-benzoquinone ,NADPH2:oxygen oxidoreductase, EC 1.14.13.-
   NADPH + O2 + H+ + 2-Octaprenyl-3-methyl-6-methoxy-1,4-benzoquinone → H2O + NADP + 2-Octaprenyl-3-methyl-5-hydroxy-6-methoxy-1,4-benzoquinone  (cytosol)
   Genes: DSM2777_RS11730

Subsystem: Ubiquinone and other terpenoid-quinone biosynthesis